One subsystem of AGORA2 Salmonella enterica subsp enterica serovar Newport str Henan 3, a genome-scale metabolic model of Salmonella enterica subsp enterica serovar Newport str Henan 3, version 2.01: 228 reactions and 110 genes.

1. Demand for ATP, Cytosolic
   ATP + H2O => ADP + H+ + phosphate  (cytosol)

2. DNA replication
   => DNA replication  (cytosol)
   Genes: G208_RS43695 and G208_RS38970 and G208_RS26735 and (WP_000059093.1 or G208_RS46345) and G208_RS35480 and unknown genes and (G208_RS46360 or WP_000072047.1) and G208_RS35445 and G208_RS45930 and G208_RS31740 and G208_RS42805 and unknown gene and G208_RS44465 and unknown gene and (G208_RS35300 or WP_000918865.1) and G208_RS34540 and unknown gene and G208_RS46350 and G208_RS29275 and unknown genes and (WP_001281271.1 or G208_RS38200)

3. Protein biosynthesis
   => Protein biosynthesis  (cytosol)
   Genes: G208_RS46885 and unknown gene and G208_RS40910 and G208_RS28570 and G208_RS34465 and G208_RS46900 and (G208_RS40095 or G208_RS32920) and G208_RS46930 and G208_RS39515 and G208_RS28585 and G208_RS46975 and G208_RS36185 and G208_RS28025 and G208_RS46870 and G208_RS29325 and G208_RS44455 and G208_RS41270 and G208_RS46905 and G208_RS34665 and G208_RS39925 and G208_RS46895 and G208_RS34865 and G208_RS46970 and G208_RS37835 and G208_RS34565 and G208_RS46980 and G208_RS25760 and unknown gene and G208_RS39930 and (WP_001285165.1 or G208_RS46815) and G208_RS37850 and G208_RS41275 and G208_RS30270 and G208_RS46920 and G208_RS33600 and G208_RS25800 and G208_RS44910 and G208_RS37250 and G208_RS46890 and G208_RS46660 and G208_RS33585 and G208_RS32440 and G208_RS28590 and G208_RS38915 and G208_RS46650 and unknown gene and G208_RS32430 and G208_RS30445 and G208_RS46865 and G208_RS34660 and G208_RS46860 and G208_RS46655 and G208_RS46945 and G208_RS46955 and G208_RS34870 and G208_RS46925 and G208_RS46850 and G208_RS40915 and G208_RS46985 and G208_RS46340 and (G208_RS43700 or G208_RS42730) and G208_RS46950 and G208_RS46910 and G208_RS46960 and G208_RS35305 and G208_RS28575 and G208_RS34975 and G208_RS46915 and G208_RS46940 and G208_RS32755 and unknown gene and G208_RS28580 and G208_RS46935 and G208_RS43060 and G208_RS46965 and G208_RS32445 and (G208_RS46875 or G208_RS42735)

4. RNA transcription
   => RNA transcription  (cytosol)
   Genes: (WP_001120159.1 or G208_RS35295) and G208_RS39805 and unknown gene and G208_RS38730 and (G208_RS34955 or WP_001031038.1) and G208_RS46855 and (WP_000239725.1 or G208_RS46335) and G208_RS46665 and G208_RS35330 and unknown gene and G208_RS37845 and unknown gene and G208_RS46670

Boundary reactions, cytosol, leaves the system: 4-Hydroxy-benzyl alcohol; 5-deoxyribose; 5-Methylthio-D-ribose; S-Adenosyl-4-methylthio-2-oxobutanoate; Hydroquinone; Sodium; Biotin; 5-Deoxyadenosine; [ThiS protein].

Boundary reactions, cytosol, both ways: 4,5-dihydroxy-2,3-pentanedione; Produced biomass; Peptidoglycan polymer (n-1 subunits); 5,6-Dimethylbenzimidazole; Sulfur; Thiocarboxy-[ThiS protein].

Boundary reactions, extracellular space, both ways: (S)-propane-1,2-diol; 1,5-Diaminopentane; 2-Dehydro-3-deoxy-D-gluconate; 2-Demethylmenaquinone 8; (3,4-dihydroxyphenyl)acetate; L-dopa; 3-Hydroxyphenylacetate; 4-Aminobutanoate; (4-hydroxyphenyl)acetaldehyde; 5-Aminosalicylic Acid (Mesalamine); 5-Fluorouracil; 7-Aminoclonazepam; chenodeoxycholate; Acetate; N-Acetyl-5-Aminosalicylic Acid; Acetaldehyde; N-acetyl-D-glucosamine; N-Acetylisoniazid; N-acetylneuraminate; Adenine; Adenosine; Adenosylcobalamin; 2-Oxoglutarate; D-alanine; L-alanine; L-alanyl-L-aspartate; L-alanyl-L-glutamine; L-alanyl-L-glutamate; L-alanylglycine; L-alanyl-L-histidine; L-alanyl-L-leucine; L-alanyl-L-threonine; Allantoin; 7-Amino Nitrozepam; L-arabinose; Arabinotriose; Arbutin; L-arginine; L-aspartate; (R)-3-hydroxybutyrate; benzoate; Benzamide; calcium(2+); Cob(I)alamin; Cob(II)alamin; Cadmium; L-cysteinylglycine; Chloramphenicol; Cholate; Citrate; Chloride; Carbon dioxide; Co2+; L-Carnitine; cytosine; crotonobetaine; Cu2+; L-cysteine; Cytidine; Clonazepam; 2-deoxyadenosine; deoxycholic acid; Deoxycytidine; Gemcitabine; 2,2-Difluorodeoxyuridine; glycochenodeoxycholate; Deoxyguanosine; 5,6-Dihydro-5-fluorouracil; Deoxyinosine; Dimethyl sulfide; Dimethyl sulfoxide; Dopamine; 2-deoxy-D-ribose; Deoxyuridine; Ethanolamine; Ethanol; 5-Fluorocytosine; Fe2+; Fe3+; Ferrichrome; Formate; D-Fructose; L-Fucose 1-phosphate; L-fucose; Fumarate; D-Glucose 6-phosphate; D-Galactose; D-Galactarate; galactitol; D-Galacturonate; D-Glucosamine; gamma-butyrobetaine; glycolaldehyde; glycocholate; D-glucose; D-gluconate; D-glucarate(2-); D-glucuronate; L-glutamine; L-glutamate; Glycine; Glycyl-L-asparagine; Glycyl-L-aspartate; glycine betaine; Glycerol; Glycerol 3-phosphate; Gly-Cys; Glycyl-L-glutamine; Glycyl-L-glutamate; Glycylleucine; Glycyl-L-methionine; Glycylphenylalanine; Glycylproline; Glycyl-L-tyrosine; Guanosine; proton; Water; Hydrogen sulfide; Hexadecanoate (n-C16:0); Hg2+; L-histidine; Hypoxanthine; L-Idonate; L-isoleucine; Inosine; Isoniazid; potassium; D-lactate; L-lactate; L-leucine; L-lysine; L-malate; Maltose; Maltohexaose; maltotriose; D-Mannose; D-Mannose 6-phosphate; mannotriose (beta-1,4); Melibiose; methanol; D-Methionine; L-methionine; L-methionyl-L-alanine; L-methionine-R-sulfoxide; L-Methionine Sulfoxide; magnesium; Mn2+; D-Mannitol; Menaquinone 8; Sodium.

Boundary reactions, extracellular space, both ways: Nitrosochloramphenicol; Ammonium; nickel; NMN; Nitrite; Nitrate; Nitrazepam, Benzalin, Neozepam; O2; Oxaloacetate; octadecanoate (n-C18:0); Ornithine; oxalate(2-); Lead; p-Cresol; L-phenylalanine; Protoheme; hydrogenphosphate; Pimelate; (R)-Pantothenate; Propionate; Diphosphate; Phenylpropanoate; L-proline; Putrescine; Pyruvate; D-ribose; L-Rhamnose; Salicin; D-glucitol; selenate; selenite; D-serine; L-serine; Siroheme; sulfate; Spermidine; Succinate; Sucrose; Taurine; taurocholate; taurochenodeoxycholate; Taurodeoxycholic acid; Thiamin; L-threonine; Thymidine; trimethylamine; Trimethylamine N-oxide; Trehalose; L-tryptophan; thiosulfate(2-); tetradecanoate (n-C14:0); L-tyrosine; uracil; Uridine; L-valine; Xanthine; xanthosine; aldehydo-D-xylose; Zinc.

Subsystem: Exchange/demand reaction